# Cardiolipin Biosynthesis CL(10:0/a-17:0/i-20:0/a-21:0) (SMP0180061, PW181753)

Organism: Homo sapiens
Category: Metabolic

## Description
Cardiolipin (CL) is an important component of the inner mitochondrial membrane where it constitutes about 20% of the total lipid composition. It is essential for the optimal function of numerous enzymes that are involved in mitochondrial energy metabolism (Wikipedia). Cardiolipin biosynthesis occurs mainly in the mitochondria, but there also exists an alternative synthesis route for CDP-diacylglycerol that takes place in the endoplasmic reticulum. This second route may supplement this pathway. All membrane-localized enzymes are coloured dark green in the image. First, dihydroxyacetone phosphate (or glycerone phosphate) from glycolysis is used by the cytosolic enzyme glycerol-3-phosphate dehydrogenase [NAD(+)] to synthesize sn-glycerol 3-phosphate. Second, the mitochondrial outer membrane enzyme glycerol-3-phosphate acyltransferase esterifies an acyl-group to the sn-1 position of sn-glycerol 3-phosphate to form 1-acyl-sn-glycerol 3-phosphate (lysophosphatidic acid or LPA). Third, the enzyme 1-acyl-sn-glycerol-3-phosphate acyltransferase converts LPA into phosphatidic acid (PA or 1,2-diacyl-sn-glycerol 3-phosphate) by esterifying an acyl-group to the sn-2 position of the glycerol backbone. PA is then transferred to the inner mitochondrial membrane to continue cardiolipin synthesis. Fourth, magnesium-dependent phosphatidate cytidylyltransferase catalyzes the conversion of PA into CDP-diacylglycerol. Fifth, CDP-diacylglycerol--glycerol-3-phosphate 3-phosphatidyltransferase synthesizes phosphatidylglycerophosphate (PGP). Sixth, phosphatidylglycerophosphatase and protein-tyrosine phosphatase dephosphorylates PGP to form phosphatidylglycerol (PG). Last, cardiolipin synthase catalyzes the synthesis of cardiolipin by transferring a phosphatidyl group from a second CDP-diacylglycerol to PG. It requires a divalent metal cation cofactor.

## Proteins
Glycerol-3-phosphate dehydrogenase [NAD(+)], cytoplasmic (GPD1, P21695); 1-Acyl-sn-glycerol-3-phosphate acyltransferase epsilon (AGPAT5, Q9NUQ2); Phosphatidate cytidylyltransferase 2 (CDS2, O95674); CDP-diacylglycerol--glycerol-3-phosphate 3-phosphatidyltransferase, mitochondrial (PGS1, Q32NB8); Phosphatidylglycerophosphatase and protein-tyrosine phosphatase 1 (PTPMT1, Q8WUK0); Cardiolipin synthase (CRLS1, Q9UJA2); Glycerol-3-phosphate acyltransferase

## Genes in the diagram
GPAM

## Metabolites
Anteisoheptadecanoyl-CoA; CDP-DG(i-20:0/a-21:0); Coenzyme A; Cytidine monophosphate; Cytidine triphosphate; Decanoyl-CoA; Dihydroxyacetone phosphate; Glycerol 3-phosphate; Hydrogen Ion; LysoPA(10:0/0:0); NAD; NADH; PA(10:0/a-17:0); PG(16:0/16:0); Phosphate; Pyrophosphate; Water

## Reactions among these elements
1. Dihydroxyacetone phosphate + NADH => Glycerol 3-phosphate + NAD; catalyst: Glycerol-3-phosphate dehydrogenase [NAD(+)], cytoplasmic (GPD1)
2. Decanoyl-CoA + Glycerol 3-phosphate => Coenzyme A + LysoPA(10:0/0:0); catalyst: Glycerol-3-phosphate acyltransferase (GPAM), glycerol-3-phosphate acyltransferase
3. LysoPA(10:0/0:0) + Anteisoheptadecanoyl-CoA => Coenzyme A + PA(10:0/a-17:0); catalyst: 1-Acyl-sn-glycerol-3-phosphate acyltransferase epsilon

## References
PMID 16678169, PMID 21173190, PMID 22409430, PMID 16460752, PMID 24549054, PMID 7772607, PMID 14702039, PMID 17974005